One subsystem of 45979.5 (emmamglass/ProbioticsAndWomensHealth), a genome-scale metabolic model of Nocardia pseudobrasiliensis: 15 reactions and 26 genes.
The model file names no subsystems; reactions are grouped by the subsystem or pathway that their identifiers have in BiGG, VMH, KEGG or MetaCyc, so a group may be only a fragment of its pathway.
Identifiers like ntp:CRH09_09855 are KEGG genes, often of other species, which seem to stand in for this genome's matching genes.

1. D-Allose-6-Phosphate Aldose-Ketose-Isomerase, EC 5.3.1.-
   D-Allose 6-phosphate ⇌ Allulose 6-phosphate  (cytosol)
   Genes: ntp:CRH09_09855 or ntp:CRH09_28030 or dca:Desca_2643

2. L-Fucose Aldose-Ketose-Isomerase, EC 5.3.1.25, 5.3.1.3
   L-Fucose ⇌ L-Fuculose  (cytosol)
   Genes: ntp:CRH09_04045

3. D-Mannitol:NAD+ 2-oxidoreductase, EC 1.1.1.11, 1.1.1.124, 1.1.1.138
   D-Mannitol + NAD ⇌ NADH + H+ + D-Fructose  (cytosol)
   Genes: ntp:CRH09_22950 or psts:E05_23030

4. ATP:D-fructose 6-phosphotransferase, EC 2.7.1.1, 2.7.1.4
   ATP + D-Fructose ⇌ ADP + H+ + 6-O-phosphonato-beta-D-fructofuranose  (cytosol)
   Genes: ntp:CRH09_09420 or micg:GJV80_01630

5. D-mannose-6-phosphate aldose-ketose-isomerase, EC 5.3.1.8
   D-mannose-6-phosphate ⇌ 6-O-phosphonato-beta-D-fructofuranose  (cytosol)
   Genes: kse:Ksed_18490 or plab:C6361_13805 or adg:Adeg_0495 or ntp:CRH09_32650

6. Diphosphate:Beta-D-Fructose-6-Phosphate 1-Phosphotransferase, EC 2.7.1.90
   PPi + 6-O-phosphonato-beta-D-fructofuranose ⇌ Phosphate + H+ + 1,6-di-O-phosphonato-beta-D-fructofuranose  (cytosol)
   Genes: ntp:CRH09_28585

7. D-Glucitol:NAD+ 2-oxidoreductase, EC 1.1.1.124, 1.1.1.138, 1.1.1.14
   NAD + Sorbitol ⇌ NADH + H+ + D-Fructose  (cytosol)
   Genes: ypa:YPA_1997

8. beta-D-Fructan fructohydrolase, EC 3.2.1.80
   Levan + H2O ⇌ D-Fructose  (cytosol)
   Genes: marf:CJ739_2575

9. L-fucose:NAD+ 1-oxidoreductase, EC 1.1.1.122
   NAD + L-Fucose ⇌ L-Fucono-1,5-lactone + NADH + H+  (cytosol)
   Genes: ase:ACPL_4160 or bri:FDF13_08190 or ntp:CRH09_13700

10. D-Fructose 1-phosphate D-glyceraldehyde-3-phosphate-lyase, EC 4.1.2.13
   D-fructose-1-phosphate ⇌ Glycerone-phosphate + D-Glyceraldehyde  (cytosol)
   Genes: ntp:CRH09_37320 or ntp:CRH09_37920

11. L-Fuculose-1-Phosphate Lactaldehyde-Lyase, EC 4.1.2.17
   L-Fuculose1-phosphate ⇌ L-Lactaldehyde + Glycerone-phosphate  (cytosol)
   Genes: ntp:CRH09_07510

12. D-Mannose 6-phosphate 1,6-phosphomutase, EC 5.4.2.8
   D-Mannose1-phosphate ⇌ D-mannose-6-phosphate  (cytosol)
   Genes: ntp:CRH09_32640 or ntp:CRH09_06390

13. L-Rhamnonate hydro-lyase, EC 4.2.1.90
   L-Rhamnonate → 2-Dehydro-3-deoxy-L-rhamnonate + H2O  (cytosol)
   Genes: halo:BWR19_00525

14. L-Fuconate hydro-lyase, EC 4.2.1.68
   L-Fuconate → 2-Dehydro-3-deoxy-L-fuconate + H2O  (cytosol)
   Genes: ntp:CRH09_13725

15. Mannose-1-Phosphate Guanylyltransferase, EC 2.7.7.13
   GTP + D-Mannose1-phosphate → PPi + GDP-mannose  (cytosol)
   Genes: adg:Adeg_0495 or ntp:CRH09_32675

Genes: ntp:CRH09_09855, ntp:CRH09_28030, dca:Desca_2643, ntp:CRH09_04045, ntp:CRH09_22950, psts:E05_23030, ase:ACPL_4160, bri:FDF13_08190, ntp:CRH09_13700, kse:Ksed_18490, plab:C6361_13805, adg:Adeg_0495, ntp:CRH09_32650, ntp:CRH09_09420, micg:GJV80_01630, ntp:CRH09_37320, ntp:CRH09_37920, ntp:CRH09_32640, ntp:CRH09_06390, ntp:CRH09_07510, ypa:YPA_1997, halo:BWR19_00525, ntp:CRH09_28585, ntp:CRH09_13725, ntp:CRH09_32675, marf:CJ739_2575

Subsystem: Fructose and mannose metabolism